AGORA2 Blautia torques ERR2221189: Pentose and glucuronate interconversions
Organism: Blautia torques ERR2221189
3 reactions.

1. L-arabinose isomerase, EC 5.3.1.4
   L-arabinose <-> L-Ribulose  (cytosol)

2. L-ribulose-phosphate 4-epimerase, EC 5.1.3.4
   L-Ribulose 5-phosphate <-> D-xylulose 5-phosphate(2-)  (cytosol)

3. xylose isomerase, EC 5.3.1.5
   aldehydo-D-xylose <-> D-xylulose  (cytosol)